One subsystem of GCA_010669225.1 (dienerlab/2026_strain_course), a genome-scale metabolic model of an organism or community that the file does not name: 3 reactions and 4 genes.

1. ATP:L-aspartate 4-phosphotransferase, EC 2.7.2.4
   ATP + L-Aspartate ⇌ ADP + 4-Phospho-L-aspartate  (cytosol)
   Genes: CP048627_1_1298

2. L-Aspartate-4-semialdehyde:NADP+ oxidoreductase (phosphorylating), EC 1.2.1.11
   Phosphate + NADP + L-Aspartate4-semialdehyde ⇌ H+ + NADPH + 4-Phospho-L-aspartate  (cytosol)
   Genes: CP048627_1_612

3. L-2,4-diaminobutyrate:2-oxoglutarate 4-aminotransferase, EC 2.6.1.76
   L-Glutamate + L-Aspartate4-semialdehyde ⇌ 2-Oxoglutarate + L-2,4-Diaminobutyrate  (cytosol)
   Genes: CP048627_1_1276 or CP048627_1_730

Genes: CP048627_1_1298, CP048627_1_612, CP048627_1_1276, CP048627_1_730

Subsystem: ectoine biosynthesis